One subsystem of output_orthofinder_from_LF82 (PaulineGHG/aucomana), a genome-scale metabolic model of an organism or community that the file does not name: 8 reactions and 10 genes.

1. 2-oxoglutarate dehydrogenase complex
   2-oxoglutarate + CoA + NAD+ → succinyl-CoA + CO2 + NADH  (cytosol)
   Genes: ECIAI1_0699

2. Succinyl-CoA ligase [adP-forming] subunit alpha
   succinate + CoA + ATP ⇌ succinyl-CoA + ADP + phosphate  (cytosol)
   Genes: ECIAI1_0702

3. Fumarate hydratase class II
   (S)-malate ⇌ H2O + fumarate  (cytosol)
   Genes: (ECIAI1_4352) or (ECIAI1_1662) or (ECIAI1_1663)

4. Succinate dehydrogenase hydrophobic membrane anchor
   an electron-transfer quinone + succinate ⇌ an electron-transfer quinol + fumarate  (cytosol)
   Genes: ECIAI1_0696

5. Malate dehydrogenase
   (S)-malate + NAD+ ⇌ oxaloacetate + NADH + H+  (cytosol)
   Genes: ECIAI1_3378

6. Citrate synthase
   acetyl-CoA + H2O + oxaloacetate → citrate + CoA + H+  (cytosol)
   Genes: ECIAI1_0694

7. aconitate hydratase 2
   citrate ⇌ cis-aconitate + H2O  (cytosol)
   Genes: (ECIAI1_1299) or (ECIAI1_0116)

8. cis-aconitate hydratase
   cis-aconitate + H2O ⇌ D-threo-isocitrate  (cytosol)
   Genes: (ECIAI1_1299) or (ECIAI1_0116)

Subsystem: TCA cycle II (plants and fungi)